Amino sugar and nucleotide sugar metabolism in Cupriavidus gilardii CR3
Subsystem of KBase model GCF_001281465.1, a genome-scale metabolic model of Cupriavidus gilardii CR3. It holds 8 reactions and 10 genes.
The model file names no subsystems; reactions are grouped by the subsystem or pathway that their identifiers have in BiGG, VMH, KEGG or MetaCyc, so a group may be only a fragment of its pathway.

reaction | equation | compartment | EC | gene rule | PMID
UDP-N-acetylmuramate:NADP+ oxidoreductase | NADP + UDP-MurNAc <-> NADPH + H+ + UDP-N-acetylglucosamine enolpyruvate | cytosol | 1.1.1.158, 1.3.1.98 | CR3_RS12085 | -
Phosphoenolpyruvate:UDP-N-acetyl-D-glucosamine 1-carboxyvinyl-transferase | UDP-N-acetylglucosamine + Phosphoenolpyruvate <-> Phosphate + UDP-N-acetylglucosamine enolpyruvate | cytosol | 2.5.1.7 | CR3_RS21325 and CR3_RS13540 | -
Acetyl-CoA:D-glucosamine-1-phosphate N-acetyltransferase | Acetyl-CoA + D-Glucosamine1-phosphate -> CoA + H+ + N-Acetyl-D-glucosamine1-phosphate | cytosol | 2.3.1.157 | CR3_RS00985 | -
UTP:N-acetyl-alpha-D-glucosamine-1-phosphate uridylyltransferase | UTP + N-Acetyl-D-glucosamine1-phosphate <-> PPi + UDP-N-acetylglucosamine | cytosol | 2.7.7.23 | CR3_RS00985 | -
UDP-N-acetyl-D-glucosamine 2-epimerase | H2O + UDP-N-acetylglucosamine -> UDP + N-Acetyl-D-mannosamine | cytosol | 3.2.1.183, 5.1.3.14 | CR3_RS02690 | -
UDP-N-acetyl-D-glucosamine 4-epimerase | UDP-N-acetylglucosamine <-> UDP-N-acetyl-D-galactosamine | cytosol | 5.1.3.2, 5.1.3.7 | CR3_RS23915 and CR3_RS03220 and CR3_RS02755 and CR3_RS15875 | -
UDP-N-acetyl-D-glucosamine 2-epimerase | UDP-N-acetylglucosamine <-> UDP-N-acetyl-D-mannosamine | cytosol | 5.1.3.14 | CR3_RS02690 | -
D-Glucosamine 1-phosphate 1,6-phosphomutase | D-Glucosamine1-phosphate <-> D-Glucosamine phosphate | cytosol | 5.4.2.10 | CR3_RS09460 | -